Cardiolipin Biosynthesis CL(18:1(11Z)/18:1(11Z)/20:4(8Z,11Z,14Z,17Z)/22:0) (SMP0099589, PW100612)

Organism: Drosophila melanogaster
Category: Metabolite Pathway / Metabolic

Summary:
Cardiolipin (CL) is an important component of the inner mitochondrial membrane where it constitutes about 20% of the total lipid composition. It is essential for the optimal function of numerous enzymes that are involved in mitochondrial energy metabolism (Wikipedia). Cardiolipin biosynthesis occurs mainly in the mitochondria, but there also exists an alternative synthesis route for CDP-diacylglycerol that takes place in the endoplasmic reticulum. This second route may supplement this pathway. All membrane-localized enzymes are coloured dark green in the image. First, dihydroxyacetone phosphate (or glycerone phosphate) from glycolysis is used by the cytosolic enzyme glycerol-3-phosphate dehydrogenase [NAD(+)] to synthesize sn-glycerol 3-phosphate. Second, the mitochondrial outer membrane enzyme glycerol-3-phosphate acyltransferase esterifies an acyl-group to the sn-1 position of sn-glycerol 3-phosphate to form 1-acyl-sn-glycerol 3-phosphate (lysophosphatidic acid or LPA). Third, the enzyme 1-acyl-sn-glycerol-3-phosphate acyltransferase converts LPA into phosphatidic acid (PA or 1,2-diacyl-sn-glycerol 3-phosphate) by esterifying an acyl-group to the sn-2 position of the glycerol backbone. PA is then transferred to the inner mitochondrial membrane to continue cardiolipin synthesis. Fourth, magnesium-dependent phosphatidate cytidylyltransferase catalyzes the conversion of PA into CDP-diacylglycerol. Fifth, CDP-diacylglycerol--glycerol-3-phosphate 3-phosphatidyltransferase synthesizes phosphatidylglycerophosphate (PGP). Sixth, phosphatidylglycerophosphatase and protein-tyrosine phosphatase dephosphorylates PGP to form phosphatidylglycerol (PG). Last, cardiolipin synthase catalyzes the synthesis of cardiolipin by transferring a phosphatidyl group from a second CDP-diacylglycerol to PG. It requires a divalent metal cation cofactor.

Reactions:
1. NADH + Dihydroxyacetone phosphate + Hydrogen Ion => NAD + Glycerol 3-phosphate; catalysed by Glycerol-3-phosphate dehydrogenase [NAD(+)], cytoplasmic (Gpdh)
2. Glycerol 3-phosphate + cis-Vaccenoyl-CoA => Coenzyme A + LPA(18:1(11Z)/0:0); catalysed by BcDNA.GH07066 (mino)
3. LPA(18:1(11Z)/0:0) + cis-Vaccenoyl-CoA => Coenzyme A + PA(18:1(11Z)/18:1(11Z)); catalysed by 1-acyl-sn-glycerol-3-phosphate acyltransferase (Agpat1)
4. Transport: PA(18:1(11Z)/18:1(11Z)) [Mitochondrial Outer Membrane] => PA(18:1(11Z)/18:1(11Z)) [Mitochondrial Inner Membrane]
5. Cytidine triphosphate + PA(18:1(11Z)/18:1(11Z)) => Pyrophosphate + CDP-DG(18:1(11Z)/18:1(11Z)); catalysed by Phosphatidate cytidylyltransferase (CdsA-RA); EC 2.7.7.41
6. CDP-DG(18:1(11Z)/18:1(11Z)) + Glycerol 3-phosphate => Cytidine monophosphate + PGP(18:1(11Z)/18:1(11Z)); catalysed by CDP-diacylglycerol--glycerol-3-phosphate 3-phosphatidyltransferase (PL D); EC 2.7.8.5
7. Water + PGP(18:1(11Z)/18:1(11Z)) => Phosphate + PG(18:1(11Z)/18:1(11Z)); catalysed by Phosphatidylglycerophosphatase and protein-tyrosine phosphatase 1 (PTPMT1)
8. CDP-DG(20:4(8Z,11Z,14Z,17Z)/22:0) + PG(18:1(11Z)/18:1(11Z)) => Cytidine monophosphate + CL(18:1(11Z)/18:1(11Z)/20:4(8Z,11Z,14Z,17Z)/22:0); catalysed by Probable cardiolipin synthase (CMP-forming) (CLS)

Linked pathways:
Glycolysis via Dihydroxyacetone phosphate

Proteins:
Phosphatidate cytidylyltransferase (CdsA-RA, B6IDT4); BcDNA.GH07066 (mino, Q9Y137); 1-acyl-sn-glycerol-3-phosphate acyltransferase (Agpat1, Q9VYJ4); Glycerol-3-phosphate dehydrogenase [NAD(+)], cytoplasmic (Gpdh, Q9VML0); CDP-diacylglycerol--glycerol-3-phosphate 3-phosphatidyltransferase (PL D, Q9VE36); Phosphatidylglycerophosphatase and protein-tyrosine phosphatase 1 (PTPMT1, Q9VCI6); Probable cardiolipin synthase (CMP-forming) (CLS, Q9VBN4)

Metabolites:
CDP-DG(18:1(11Z)/18:1(11Z)); CDP-DG(20:4(8Z,11Z,14Z,17Z)/22:0); CL(18:1(11Z)/18:1(11Z)/20:4(8Z,11Z,14Z,17Z)/22:0); Coenzyme A; Cytidine monophosphate; Cytidine triphosphate; Dihydroxyacetone phosphate; Glycerol 3-phosphate; Hydrogen Ion; LPA(18:1(11Z)/0:0); NAD; NADH; PA(18:1(11Z)/18:1(11Z)); PG(18:1(11Z)/18:1(11Z)); PGP(18:1(11Z)/18:1(11Z)); Phosphate; Pyrophosphate; Water; cis-Vaccenoyl-CoA

References:
PMID 21676256, PMID 22409430, PMID 21985965, PMID 10731132, PMID 12537568, PMID 12537572